One subsystem of Path2Models BMID000000142826, a genome-scale metabolic model of Enterococcus faecalis (strain 62): 9 reactions and 3 genes.
The model assigns no subsystems; reactions are grouped by the KEGG pathway of their KEGG reaction, so a group may be only a fragment of its pathway. Arrows are two-way because the pipeline did not curate directions.

reaction | equation | compartment | EC | gene rule | PMID
L-Valine:pyruvate aminotransferase | 3-methyl-2-oxobutanoate + L-alanine zwitterion <=> L-valine zwitterion + pyruvate | intracellular | 2.6.1.66 | EF62_1757 or EF62_2166 | -
pyruvate:2-oxobutanoate acetaldehydetransferase (decarboxylating) | H(+) + 2-oxobutanoate + pyruvate <=> (S)-2-hydroxy-2-ethyl-3-oxobutanoate + CO(2) | intracellular | 2.2.1.6, 4.1.3.18 | EF62_1657 | -
pyruvate:pyruvate acetaldehydetransferase (decarboxylating) | H(+) + 2 pyruvate <=> CO(2) + 2-acetyllactate | intracellular | 2.2.1.6, 4.1.3.18 | EF62_1657 | -
L-Valine:2-oxoglutarate aminotransferase | 3-methyl-2-oxobutanoate + L-glutamate <=> L-valine zwitterion + 2-oxoglutarate | intracellular | 2.6.1.42, 2.6.1.6 | EF62_2166 or EF62_1757 | -
L-Isoleucine:2-oxoglutarate aminotransferase | 2-oxoglutarate + L-isoleucine zwitterion <=> (S)-3-methyl-2-oxovalerate + L-glutamate | intracellular | 2.6.1.42, 2.6.1.67 | EF62_2166 | -
L-Isoleucine:NAD+ oxidoreductase(deaminating) | H2O + L-isoleucine zwitterion + NAD(+) <=> H(+) + NADH(2-) + NH4(+) + (S)-3-methyl-2-oxovalerate | intracellular | 1.4.1.9 | EF62_2166 | -
L-leucine:NAD+ oxidoreductase (deaminating) | H(+) + NADH(2-) + NH4(+) + 4-methyl-2-oxopentanoate <=> L-leucine zwitterion + H2O + NAD(+) | intracellular | 1.4.1.9 | EF62_2166 | -
L-Leucine:2-oxoglutarate aminotransferase | 4-methyl-2-oxopentanoate + L-glutamate <=> L-leucine zwitterion + 2-oxoglutarate | intracellular | 2.6.1.42, 2.6.1.6, 2.6.1.67 | EF62_2166 | -
L-Valine:NAD+ oxidoreductase(deaminating) | H(+) + NADH(2-) + NH4(+) + 3-methyl-2-oxobutanoate <=> L-valine zwitterion + H2O + NAD(+) | intracellular | 1.4.1.23, 1.4.1.9 | EF62_1757 or EF62_2166 | -

Genes: EF62_2166, EF62_1757, EF62_1657

Subsystem: Valine, leucine and isoleucine biosynthesis